AGORA2 Staphylococcus aureus subsp aureus TW20: Pyrimidine catabolism
Organism: Staphylococcus aureus subsp aureus TW20
10 reactions and 4 genes.

reaction | equation | compartment | EC | gene rule | PMID
DCMP Deaminase | dCMP + Water + proton ⇌ dUMP + Ammonium | cytosol | 3.5.4.12 | SATW20_RS08535 | -
5-Nucleotidase (dUMP) | dUMP + Water → Deoxyuridine + hydrogenphosphate | cytosol | 3.1.3.5, 3.1.3.89 | SATW20_RS00125 | -
5-Nucleotidase (UMP) | Water + UMP → hydrogenphosphate + Uridine | cytosol | 3.1.3.5 | SATW20_RS00125 | -
Pyrimidine-Nucleoside Phosphorylase (Uracil) | hydrogenphosphate + Uridine ⇌ alpha-D-Ribose 1-phosphate + uracil | cytosol | 2.4.2.2, 2.4.2.3 | SATW20_RS12415 | -
pyrimidine nucleoside phosphorylase cytosine | cytosine + alpha-D-Ribose 1-phosphate ⇌ Cytidine + hydrogenphosphate | cytosol | 2.4.2.2 | SATW20_RS12415 | -
Cytidine Deaminase | Cytidine + Water + proton → Ammonium + Uridine | cytosol | 3.5.4.5 | SATW20_RS08430 | -
5-Nucleotidase (dCMP) | dCMP + Water → Deoxycytidine + hydrogenphosphate | cytosol | 3.1.3.5, 3.1.3.89 | SATW20_RS00125 | -
Deoxycytidine Deaminase | Deoxycytidine + Water + proton → Deoxyuridine + Ammonium | cytosol | 3.5.4.5 | SATW20_RS08430 | -
5-Nucleotidase (CMP) | CMP + Water → Cytidine + hydrogenphosphate | cytosol | 3.1.3.5, 3.1.3.91 | SATW20_RS00125 | -
5-Nucleotidase (dTMP) | dTMP + Water → hydrogenphosphate + Thymidine | cytosol | 3.1.3.35, 3.1.3.5, 3.1.3.89 | SATW20_RS00125 | -

Genes: SATW20_RS08430, SATW20_RS08535, SATW20_RS00125, SATW20_RS12415